Pathway: Microbial metabolism in diverse environments - Borreliella bissettii
KEGG pathway bbs01120
Organism: Borreliella bissettii (Prokaryotes > Bacteria > Spirochaetota > Borreliella)
The steps and any description are KEGG's general ones. This genome's genes are matched to them by orthology.
Only part of this genome's gene assignments is listed here.
Class: Pathway map

## Pentose phosphate pathway, oxidative phase, glucose-6P => ribulose-5P (module M00006, complete in this genome)
(1) beta-D-Glucose 6-phosphate <=> D-Glucono-1,5-lactone 6-phosphate. beta-D-Glucose 6-phosphate + NADP+ <=> D-Glucono-1,5-lactone 6-phosphate + NADPH + H+ (R02736, EC 1.1.1.363, 1.1.1.49). Catalysed by glucose-6-phosphate 1-dehydrogenase: zwf (BbiDN127_0647). Alternatively: beta-D-Glucose 6-phosphate + NAD+ <=> D-Glucono-1,5-lactone 6-phosphate + NADH + H+ (R10907, EC 1.1.1.363). Catalysed by glucose-6-phosphate 1-dehydrogenase: zwf.
(2) D-Glucono-1,5-lactone 6-phosphate <=> 6-Phospho-D-gluconate. D-Glucono-1,5-lactone 6-phosphate + H2O <=> 6-Phospho-D-gluconate (R02035, EC 3.1.1.31). Catalysed by 6-phosphogluconolactonase: pgl (BbiDN127_0222).
(3) 6-Phospho-D-gluconate <=> D-Ribulose 5-phosphate. 6-Phospho-D-gluconate + NADP+ <=> D-Ribulose 5-phosphate + CO2 + NADPH + H+ (R01528, EC 1.1.1.44). Catalysed by 6-phosphogluconate dehydrogenase: gnd (BbiDN127_0563). Alternatively: 6-Phospho-D-gluconate + NAD+ <=> D-Ribulose 5-phosphate + CO2 + NADH + H+ (R10221, EC 1.1.1.343). Catalysed by 6-phosphogluconate dehydrogenase: gnd.

## Phosphate acetyltransferase-acetate kinase pathway, acetyl-CoA => acetate (module M00579, complete in this genome)
(1) Acetyl-CoA <=> Acetyl phosphate. Acetyl-CoA + Orthophosphate <=> CoA + Acetyl phosphate (R00230, EC 2.3.1.8). Catalysed by phosphate acetyltransferase: pta (BbiDN127_0593).
(2) Acetyl phosphate <=> Acetate. ATP + Acetate <=> ADP + Acetyl phosphate (R00315, EC 2.7.2.1). Catalysed by acetate kinase: ackA (BbiDN127_0631).

## Pentose phosphate pathway (Pentose phosphate cycle) (module M00004, partly present)
(1) beta-D-Glucose 6-phosphate <=> D-Glucono-1,5-lactone 6-phosphate. Reaction R02736 (zwf), as in step 1 of module M00006. Alternatively: Reaction R10907 (zwf), as in step 1 of module M00006.
(2) D-Glucono-1,5-lactone 6-phosphate <=> 6-Phospho-D-gluconate. Reaction R02035 (pgl), as in step 2 of module M00006.
(3) 6-Phospho-D-gluconate <=> D-Ribulose 5-phosphate. Reaction R01528 (gnd), as in step 3 of module M00006. Alternatively: Reaction R10221 (gnd), as in step 3 of module M00006.
(4) D-Ribulose 5-phosphate <=> D-Xylulose 5-phosphate. Reaction R01529.
(5) From the product of step 3: D-Ribulose 5-phosphate <=> D-Ribose 5-phosphate. D-Ribose 5-phosphate <=> D-Ribulose 5-phosphate (R01056, EC 5.3.1.6). Catalysed by ribose 5-phosphate isomerase A: rpiA (BbiDN127_0668).
(6) D-Ribose 5-phosphate + D-Xylulose 5-phosphate <=> Sedoheptulose 7-phosphate + D-Glyceraldehyde 3-phosphate. Reaction R01641.
(7) Sedoheptulose 7-phosphate + D-Glyceraldehyde 3-phosphate <=> D-Erythrose 4-phosphate + D-Fructose 6-phosphate. Reaction R08575.
(8) D-Erythrose 4-phosphate + D-Xylulose 5-phosphate <=> D-Fructose 6-phosphate + D-Glyceraldehyde 3-phosphate. Reaction R01067.
(9) D-Fructose 6-phosphate <=> alpha-D-Glucose 6-phosphate. alpha-D-Glucose 6-phosphate <=> D-Fructose 6-phosphate (R13199, EC 5.3.1.9). Catalysed by glucose-6-phosphate isomerase: BbiDN127_0742.
(10) alpha-D-Glucose 6-phosphate <=> beta-D-Glucose 6-phosphate (R02739, EC 5.3.1.9). Catalysed by glucose-6-phosphate isomerase: BbiDN127_0742.

## Formaldehyde assimilation, ribulose monophosphate pathway (module M00345, partly present)
(1) D-Ribulose 5-phosphate + Formaldehyde <=> D-arabino-Hex-3-ulose 6-phosphate. Reaction R05338.
(2) D-arabino-Hex-3-ulose 6-phosphate <=> D-Fructose 6-phosphate. Reaction R05339.
(3) D-Fructose 6-phosphate <=> D-Fructose 1,6-bisphosphate. ATP + D-Fructose 6-phosphate <=> ADP + D-Fructose 1,6-bisphosphate (R00756, EC 2.7.1.11). Catalysed by 6-phosphofructokinase 1: pfk6 (BbiDN127_0739).
(4) D-Fructose 1,6-bisphosphate <=> D-Glyceraldehyde 3-phosphate. D-Fructose 1,6-bisphosphate <=> Glycerone phosphate + D-Glyceraldehyde 3-phosphate (R01068, EC 4.1.2.13). Catalysed by fructose-bisphosphate aldolase, class II: fbaA (BbiDN127_0447).

## Further reactions
* Acetoacetyl-CoA <=> Acetyl-CoA. 2 Acetyl-CoA <=> CoA + Acetoacetyl-CoA (R00238, EC 2.3.1.9). Catalysed by acetyl-CoA C-acetyltransferase: thlA (BbiDN127_0108).
* 3-Phospho-D-glycerate <=> 3-Phospho-D-glyceroyl phosphate. ATP + 3-Phospho-D-glycerate <=> ADP + 3-Phospho-D-glyceroyl phosphate (R01512, EC 2.7.2.3). Catalysed by phosphoglycerate kinase: pgk (BbiDN127_0055).
* 3-Phospho-D-glyceroyl phosphate <=> D-Glyceraldehyde 3-phosphate. D-Glyceraldehyde 3-phosphate + Orthophosphate + NAD+ <=> 3-Phospho-D-glyceroyl phosphate + NADH + H+ (R01061, EC 1.2.1.12). Catalysed by glyceraldehyde 3-phosphate dehydrogenase (phosphorylating): gap (BbiDN127_0056).
* D-Glyceraldehyde 3-phosphate <=> Glycerone phosphate (R01015, EC 5.3.1.1). Catalysed by triosephosphate isomerase (TIM): tpiA (BbiDN127_0054).
* D-Erythrose 4-phosphate + Glycerone phosphate <=> Sedoheptulose 1,7-bisphosphate. Sedoheptulose 1,7-bisphosphate <=> Glycerone phosphate + D-Erythrose 4-phosphate (R01829, EC 4.1.2.13). Catalysed by fructose-bisphosphate aldolase, class II: fbaA.
* Glycine <=> L-Serine. 5,10-Methylenetetrahydrofolate + Glycine + H2O <=> Tetrahydrofolate + L-Serine (R00945, EC 2.1.2.1). Catalysed by glycine hydroxymethyltransferase: glyA (BbiDN127_0605).
* 2-Phospho-D-glycerate <=> Phosphoenolpyruvate. 2-Phospho-D-glycerate <=> Phosphoenolpyruvate + H2O (R00658, EC 4.2.1.11). Catalysed by enolase 1/2/3: eno (BbiDN127_0334).
* 10-Formyltetrahydrofolate <=> 5,10-Methenyltetrahydrofolate. 5,10-Methenyltetrahydrofolate + H2O <=> 10-Formyltetrahydrofolate + H+ (R01655, EC 3.5.4.9). Catalysed by methylenetetrahydrofolate dehydrogenase (NADP+) / methenyltetrahydrofolate cyclohydrolase: folD (BbiDN127_0026).
* 5,10-Methenyltetrahydrofolate <=> 5,10-Methylenetetrahydrofolate. 5,10-Methylenetetrahydrofolate + NADP+ <=> 5,10-Methenyltetrahydrofolate + NADPH (R01220, EC 1.5.1.5). Catalysed by methylenetetrahydrofolate dehydrogenase (NADP+) / methenyltetrahydrofolate cyclohydrolase: folD.
* Pyruvate <=> Phosphoenolpyruvate. ATP + Pyruvate <=> ADP + Phosphoenolpyruvate (R00200, EC 2.7.1.40). Catalysed by pyruvate kinase: pyk (BbiDN127_0345).
* L-Glutamate <=> L-Glutamyl-tRNA(Glu). tRNA(Glu) + L-Glutamate + ATP <=> L-Glutamyl-tRNA(Glu) + Diphosphate + AMP (R05578, EC 6.1.1.17). Catalysed by glutamyl-tRNA synthetase: gltX (BbiDN127_0367).
* Glycerone phosphate <=> Methylglyoxal. Glycerone phosphate <=> Methylglyoxal + Orthophosphate (R01016, EC 4.2.3.3). Catalysed by methylglyoxal synthase: mgsA (BbiDN127_0359).
* D-Fructose 6-phosphate <=> D-Fructose 1,6-bisphosphate. Diphosphate + D-Fructose 6-phosphate <=> Orthophosphate + D-Fructose 1,6-bisphosphate (R00764, EC 2.7.1.90). Catalysed by diphosphate-dependent phosphofructokinase: BbiDN127_0020.
* D-Ribose 5-phosphate <=> 5-Phospho-alpha-D-ribose 1-diphosphate. ATP + D-Ribose 5-phosphate <=> AMP + 5-Phospho-alpha-D-ribose 1-diphosphate (R01049, EC 2.7.6.1). Catalysed by ribose-phosphate pyrophosphokinase: prs (BbiDN127_0546).
* L-Serine <=> 5,10-Methylenetetrahydromethanopterin. L-Serine + 5,6,7,8-Tetrahydromethanopterin <=> 5,10-Methylenetetrahydromethanopterin + Glycine + H2O (R09099, EC 2.1.2.1). Catalysed by glycine hydroxymethyltransferase: glyA.
* 2-Phospho-D-glycerate <=> 3-Phospho-D-glycerate (R01518, EC 5.4.2.11). Catalysed by 2,3-bisphosphoglycerate-dependent phosphoglycerate mutase: gpmA (BbiDN127_0669).
* alpha-D-Glucose 6-phosphate <=> beta-D-Fructose 6-phosphate (R02740, EC 5.3.1.9). Catalysed by glucose-6-phosphate isomerase: BbiDN127_0742.
* 3'-Phosphoadenylyl sulfate <=> Adenylyl sulfate. 3'-Phosphoadenylyl sulfate + H2O <=> Adenylyl sulfate + Orthophosphate (R00508, EC 3.1.3.7). Catalysed by bifunctional oligoribonuclease and PAP phosphatase NrnA: BbiDN127_0627.
* Hydrogen sulfide <=> Sulfur. Hydrogen sulfide + NAD+ <=> Sulfur + NADH + H+ (R10419, EC 1.8.1.18). Catalysed by CoA-dependent NAD(P)H sulfur oxidoreductase: cdr (BbiDN127_0740).
* Hydrogen sulfide <=> Sulfur. Hydrogen sulfide + NADP+ <=> Sulfur + NADPH + H+ (R10438, EC 1.8.1.18). Catalysed by CoA-dependent NAD(P)H sulfur oxidoreductase: cdr.
* Thiosulfate <=> Sulfite. Thiosulfate + Cyanide ion <=> Sulfite + Thiocyanate (R01931, EC 2.8.1.1). Catalysed by thiosulfate sulfurtransferase: glpE (BbiDN127_0016).
* D-Glucose 1-phosphate <=> UDP-glucose. UTP + D-Glucose 1-phosphate <=> Diphosphate + UDP-glucose (R00289, EC 2.7.7.9). Catalysed by UTP--glucose-1-phosphate uridylyltransferase: BbiDN127_0003, gtaB (BbiDN127_0206).
* D-Fructose 1-phosphate <=> Glycerone phosphate. D-Fructose 1-phosphate <=> Glycerone phosphate + D-Glyceraldehyde (R02568, EC 4.1.2.13). Catalysed by fructose-bisphosphate aldolase, class II: fbaA.
* D-Glucose 1-phosphate <=> alpha-D-Glucose 6-phosphate (R00959, EC 5.4.2.2). Catalysed by phosphoglucomutase: BbiDN127_0004.
* Benzoyl phosphate <=> Benzoate. Benzoyl phosphate + H2O <=> Benzoate + Orthophosphate (R01421, EC 3.6.1.7). Catalysed by acylphosphatase: BbiDN127_B0001.
* (S)-Lactate <=> Pyruvate. (S)-Lactate + NAD+ <=> Pyruvate + NADH + H+ (R00703, EC 1.1.1.27). Catalysed by L-lactate dehydrogenase: BbiDN127_0086.
* D-Fructose <=> D-Fructose 1-phosphate. Protein N(pi)-phospho-L-histidine + D-Fructose <=> Protein histidine + D-Fructose 1-phosphate (R03232, EC 2.7.1.202). Catalysed by fructose PTS system EIIBC or EIIC component: fruA (BbiDN127_0405), fruA (BbiDN127_0639).

## Modules complete in this genome
* Pentose phosphate pathway, oxidative phase, glucose-6P => ribulose-5P (M00006)
* Phosphate acetyltransferase-acetate kinase pathway, acetyl-CoA => acetate (M00579)
* Sulfur reduction, sulfur => sulfide (M00986)
